Thiamine metabolism in Lactiplantibacillus plantarum WCFS1
Subsystem of model_lplantarum_diamond (BioSystemsUM/merlinv4_paper), a genome-scale metabolic model of Lactiplantibacillus plantarum WCFS1. It holds 8 reactions and 7 genes.

1. [Enzyme]-cysteine + L-Cysteine <=> [Enzyme]-S-sulfanylcysteine + L-Alanine, EC 2.8.1.7
   L-Cysteine + [Enzyme]-cysteine ⇌ L-Alanine + [Enzyme]-S-sulfanylcysteine  (inside)
   Genes: lp_2326 or lp_1470
   KEGG R07460

2. Pyruvate + D-Glyceraldehyde 3-phosphate <=> 1-Deoxy-D-xylulose 5-phosphate + CO2, EC 2.2.1.7
   Pyruvate + D-Glyceraldehyde 3-phosphate ⇌ 1-Deoxy-D-xylulose 5-phosphate + CO2  (inside)
   Genes: lp_2610
   KEGG R05636

3. Thiamin diphosphate + ADP <=> Thiamin triphosphate + AMP, EC 2.7.4.3
   Thiamin diphosphate + ADP ⇌ Thiamin triphosphate + AMP  (inside)
   Genes: lp_1058
   KEGG R11319

4. ATP + 4-Amino-5-hydroxymethyl-2-methylpyrimidine <=> ADP + 4-Amino-2-methyl-5-(phosphooxymethyl)pyrimidine, EC 2.7.1.49
   4-Amino-5-hydroxymethyl-2-methylpyrimidine + ATP ⇌ ADP + 4-Amino-2-methyl-5-(phosphooxymethyl)pyrimidine  (inside)
   Genes: lp_0114
   KEGG R03471

5. ATP + 4-Amino-2-methyl-5-(phosphooxymethyl)pyrimidine <=> ADP + 4-Amino-5-hydroxymethyl-2-methylpyrimidine diphosphate, EC 2.7.4.7
   ATP + 4-Amino-2-methyl-5-(phosphooxymethyl)pyrimidine ⇌ ADP + 4-Amino-5-hydroxymethyl-2-methylpyrimidine diphosphate  (inside)
   Genes: lp_0114
   KEGG R04509

6. 4-Amino-5-hydroxymethyl-2-methylpyrimidine diphosphate + 2-(2-Carboxy-4-methylthiazol-5-yl)ethyl phosphate <=> Thiamin monophosphate + Diphosphate + CO2, EC 2.5.1.3
   4-Amino-5-hydroxymethyl-2-methylpyrimidine diphosphate + 2-(2-Carboxy-4-methylthiazol-5-yl)ethyl phosphate ⇌ Diphosphate + Thiamin monophosphate + CO2  (inside)
   Genes: lp_0115
   KEGG R10712

7. 4-Amino-5-hydroxymethyl-2-methylpyrimidine diphosphate + 4-Methyl-5-(2-phosphooxyethyl)thiazole <=> Diphosphate + Thiamin monophosphate, EC 2.5.1.3
   4-Methyl-5-(2-phosphooxyethyl)thiazole + 4-Amino-5-hydroxymethyl-2-methylpyrimidine diphosphate ⇌ Diphosphate + Thiamin monophosphate  (inside)
   Genes: lp_0115
   KEGG R03223

8. ATP + 5-(2-Hydroxyethyl)-4-methylthiazole <=> ADP + 4-Methyl-5-(2-phosphooxyethyl)thiazole, EC 2.7.1.50
   5-(2-Hydroxyethyl)-4-methylthiazole + ATP ⇌ 4-Methyl-5-(2-phosphooxyethyl)thiazole + ADP  (inside)
   Genes: lp_0113
   KEGG R04448

Genes: lp_0114, lp_2326, lp_1470, lp_2610, lp_0115, lp_1058, lp_0113